Transport, extracellular in Enterococcus faecalis Merz192 (part 1 of 2)
Subsystem of AGORA2 Enterococcus faecalis Merz192, a genome-scale metabolic model of Enterococcus faecalis Merz192, version 2.01. It holds 177 reactions and 194 genes.

reaction | equation | compartment | EC | gene rule | PMID
15DAPt: 1,5-Diaminopentane (cadaverine) export | 1,5-Diaminopentane [cytosol] => 1,5-Diaminopentane [extracellular space] | several | - | - | -
2OBUTt2r: 2-Oxobutanoate transport via proton symport, reversible | 2-Oxobutanoate [extracellular space] + H+ [extracellular space] <=> 2-Oxobutanoate [cytosol] + H+ [cytosol] | several | - | - | -
4ABZt2: 4-aminobenzoic acid transport via proton symport | 4-Aminobenzoate [extracellular space] + H+ [extracellular space] => 4-Aminobenzoate [cytosol] + H+ [cytosol] | several | - | - | -
5FURAt: 5-Fluorouracil transport via Faciliated Diffusion | 5-Fluorouracil [extracellular space] <=> 5-Fluorouracil [cytosol] | several | - | - | -
ACALDt: Acetaldehyde Reversible Transport | Acetaldehyde [extracellular space] <=> Acetaldehyde [cytosol] | several | - | - | -
ACGAMt2: N-acetylglucosamine transport via proton symport irreversible | N-acetyl-D-glucosamine [extracellular space] + H+ [extracellular space] => N-acetyl-D-glucosamine [cytosol] + H+ [cytosol] | several | - | - | -
ACGApts: N-Acetyl-D-glucosamine transport via PEP:Pyr PTS | N-acetyl-D-glucosamine [extracellular space] + Phosphoenolpyruvate [cytosol] => N-acetyl-D-glucosamine 6-phosphate(2-) [cytosol] + Pyruvate [cytosol] | several | 2.7.1.69 | WU5_RS09320 and (WU5_RS13270 or WU5_RS08515 or WU5_RS08510) and (WU5_RS13270 or WU5_RS08515 or WU5_RS08510) and unknown gene | -
PYRt2r: Transport of Pyruvate Reversible via Proton Symport | H+ [extracellular space] + Pyruvate [extracellular space] <=> H+ [cytosol] + Pyruvate [cytosol] | several | - | - | -
ACTNdiff: R acetoin diffusion | (R)-Acetoin [extracellular space] <=> (R)-Acetoin [cytosol] | several | - | - | -
ACtr: acetate transporter | Acetate [extracellular space] <=> Acetate [cytosol] | several | - | - | -
ADEt2: adenine transport in via proton symport | Adenine [extracellular space] + H+ [extracellular space] => Adenine [cytosol] + H+ [cytosol] | several | - | - | -
ADNCNT3tc: Adenosine Transport Cnt3 | Adenosine [extracellular space] + H+ [extracellular space] <=> Adenosine [cytosol] + H+ [cytosol] | several | - | - | -
ADOCBLabc: Adenosylcobalamin transport via ABC system | Adenosylcobalamin [extracellular space] + ATP [cytosol] + H2O [cytosol] => Adenosylcobalamin [cytosol] + ADP [cytosol] + H+ [cytosol] + phosphate [cytosol] | several | - | 1169248.3.1538_54.peg or 1169248.3.1539_56.peg | -
ALAASPabc: L-alanyl-L-aspartate transport via ABC system | L-alanyl-L-aspartate [extracellular space] + ATP [cytosol] + H2O [cytosol] => ADP [cytosol] + L-alanyl-L-aspartate [cytosol] + H+ [cytosol] + phosphate [cytosol] | several | - | (WU5_RS10255 or WU5_RS06380) or (WU5_RS10245 or WU5_RS06370) or (WU5_RS06385 or WU5_RS10250) or (WU5_RS11350 or WU5_RS04085 or WU5_RS08700 or WU5_RS13260 or WU5_RS06290 or WU5_RS07500 or WU5_RS11355 or WU5_RS06100 or WU5_RS09780 or WU5_RS14620 or WU5_RS06365 or WU5_RS10230 or WU5_RS08695 or WU5_RS17860) | -
ALAGLNabc: L-alanyl-L-glutamine transport via ABC system | L-alanyl-L-glutamine [extracellular space] + ATP [cytosol] + H2O [cytosol] => ADP [cytosol] + L-alanyl-L-glutamine [cytosol] + H+ [cytosol] + phosphate [cytosol] | several | - | (WU5_RS06380 or WU5_RS10255) or (WU5_RS10245 or WU5_RS06370) or (WU5_RS10250 or WU5_RS06385) or (WU5_RS17860 or WU5_RS10230 or WU5_RS08695 or WU5_RS06100 or WU5_RS07500 or WU5_RS11355 or WU5_RS06365 or WU5_RS09780 or WU5_RS14620 or WU5_RS08700 or WU5_RS11350 or WU5_RS04085 or WU5_RS06290 or WU5_RS13260) | -
ALAGLUabc: L-alanyl-L-glutamate transport via ABC system | L-alanyl-L-glutamate [extracellular space] + ATP [cytosol] + H2O [cytosol] => ADP [cytosol] + L-alanyl-L-glutamate [cytosol] + H+ [cytosol] + phosphate [cytosol] | several | - | (WU5_RS10255 or WU5_RS06380) or (WU5_RS06370 or WU5_RS10245) or (WU5_RS10250 or WU5_RS06385) or (WU5_RS10230 or WU5_RS08695 or WU5_RS17860 or WU5_RS08700 or WU5_RS11350 or WU5_RS04085 or WU5_RS06290 or WU5_RS13260 or WU5_RS06100 or WU5_RS11355 or WU5_RS07500 or WU5_RS06365 or WU5_RS14620 or WU5_RS09780) | -
ALAGLYabc: L-alanylglycine transport via ABC system | L-alanylglycine [extracellular space] + ATP [cytosol] + H2O [cytosol] => ADP [cytosol] + L-alanylglycine [cytosol] + H+ [cytosol] + phosphate [cytosol] | several | - | (WU5_RS10255 or WU5_RS06380) or (WU5_RS10245 or WU5_RS06370) or (WU5_RS10250 or WU5_RS06385) or (WU5_RS17860 or WU5_RS10230 or WU5_RS08695 or WU5_RS11355 or WU5_RS07500 or WU5_RS06100 or WU5_RS14620 or WU5_RS09780 or WU5_RS06365 or WU5_RS04085 or WU5_RS11350 or WU5_RS08700 or WU5_RS06290 or WU5_RS13260) | -
ALAHISabc: L-alanyl-L-histidine transport via ABC system | L-alanyl-L-histidine [extracellular space] + ATP [cytosol] + H2O [cytosol] => ADP [cytosol] + L-alanyl-L-histidine [cytosol] + H+ [cytosol] + phosphate [cytosol] | several | - | (WU5_RS06380 or WU5_RS10255) or (WU5_RS10245 or WU5_RS06370) or (WU5_RS06385 or WU5_RS10250) or (WU5_RS06365 or WU5_RS09780 or WU5_RS14620 or WU5_RS06100 or WU5_RS07500 or WU5_RS11355 or WU5_RS13260 or WU5_RS06290 or WU5_RS08700 or WU5_RS11350 or WU5_RS04085 or WU5_RS17860 or WU5_RS08695 or WU5_RS10230) | -
ALALEUabc: L-alanyl-L-leucine transport via ABC system | L-alanyl-L-leucine [extracellular space] + ATP [cytosol] + H2O [cytosol] => ADP [cytosol] + L-alanyl-L-leucine [cytosol] + H+ [cytosol] + phosphate [cytosol] | several | - | (WU5_RS06380 or WU5_RS10255) or (WU5_RS10245 or WU5_RS06370) or (WU5_RS06385 or WU5_RS10250) or (WU5_RS08695 or WU5_RS10230 or WU5_RS17860 or WU5_RS13260 or WU5_RS06290 or WU5_RS08700 or WU5_RS04085 or WU5_RS11350 or WU5_RS06365 or WU5_RS14620 or WU5_RS09780 or WU5_RS06100 or WU5_RS11355 or WU5_RS07500) | -
ALAPAT4te: Transport of Alanine via Pat4 | L-alanine [extracellular space] <=> L-alanine [cytosol] | several | - | 1169248.3.1081.peg | -
ALATHRabc: L-alanyl-L-threonine transport via ABC system | L-alanyl-L-threonine [extracellular space] + ATP [cytosol] + H2O [cytosol] => ADP [cytosol] + L-alanyl-L-threonine [cytosol] + H+ [cytosol] + phosphate [cytosol] | several | - | (WU5_RS10255 or WU5_RS06380) or (WU5_RS06370 or WU5_RS10245) or (WU5_RS06385 or WU5_RS10250) or (WU5_RS17860 or WU5_RS08695 or WU5_RS10230 or WU5_RS06365 or WU5_RS09780 or WU5_RS14620 or WU5_RS06100 or WU5_RS11355 or WU5_RS07500 or WU5_RS13260 or WU5_RS06290 or WU5_RS08700 or WU5_RS11350 or WU5_RS04085) | -
ALLTNt2r: Allatoin transport in via proton symport | Allantoin [extracellular space] + H+ [extracellular space] <=> Allantoin [cytosol] + H+ [cytosol] | several | - | WU5_RS07120 or WU5_RS05880 | -
ARBTpts: arbutin transport via PEP:Pyr PTS | Arbutin [extracellular space] + Phosphoenolpyruvate [cytosol] => Arbutin 6-phosphate [cytosol] + Pyruvate [cytosol] | several | - | unknown gene and (WU5_RS13725 or WU5_RS17260 or WU5_RS07520) and (WU5_RS17260 or WU5_RS07520 or WU5_RS13725) and (WU5_RS13725 or WU5_RS17260 or WU5_RS07520) and WU5_RS09320 | -
ARBabc: L-arabinose transport via ABC system | L-arabinose [extracellular space] + ATP [cytosol] + H2O [cytosol] => ADP [cytosol] + L-arabinose [cytosol] + H+ [cytosol] + phosphate [cytosol] | several | 3.6.3.17 | (WU5_RS16180 and WU5_RS16170 and WU5_RS16175) or WU5_RS10385 | -
ARGabc: L-arginine transport via ABC system | L-arginine [extracellular space] + ATP [cytosol] + H2O [cytosol] => ADP [cytosol] + L-arginine [cytosol] + H+ [cytosol] + phosphate [cytosol] | several | 3.6.3.21 | 1169248.3.813_30.peg | -
r1667: Y+Lat2 Utilized Transport | L-arginine [extracellular space] + Ornithine [cytosol] <=> L-arginine [cytosol] + Ornithine [extracellular space] | several | - | 1169248.3.146.peg | -
ARGt2: L arginine transport in via proton symport | L-arginine [extracellular space] + H+ [extracellular space] => L-arginine [cytosol] + H+ [cytosol] | several | - | - | -
ARSENBabc: arsenobetaine transport in via ABC system | Arsenobetaine [extracellular space] + ATP [cytosol] + H2O [cytosol] => ADP [cytosol] + Arsenobetaine [cytosol] + H+ [cytosol] + phosphate [cytosol] | several | - | WU5_RS17455 and WU5_RS17455 and WU5_RS17450 | -
ASNt2r: L-asparagine reversible transport via proton symport | L-asparagine [extracellular space] + H+ [extracellular space] <=> L-asparagine [cytosol] + H+ [cytosol] | several | - | - | -
ASPt2r: L-aspartate reversible transport via proton symport | L-aspartate [extracellular space] + H+ [extracellular space] <=> L-aspartate [cytosol] + H+ [cytosol] | several | - | - | -
CAt4i: Calcium transport via proton antiport, irreversible | calcium(2+) [extracellular space] + H+ [cytosol] => calcium(2+) [cytosol] + H+ [extracellular space] | several | - | - | -
CBL1abc: Cob(1)alamin transport via ABC system | ATP [cytosol] + Cob(I)alamin [extracellular space] + H2O [cytosol] => ADP [cytosol] + Cob(I)alamin [cytosol] + H+ [cytosol] + phosphate [cytosol] | several | 3.6.3.33 | WU5_RS13880 and WU5_RS13875 and WU5_RS13870 and unknown gene | -
CBL2abc: Cob(II)alamin transport via ABC system | ATP [cytosol] + Cob(II)alamin [extracellular space] + H2O [cytosol] => ADP [cytosol] + Cob(II)alamin [cytosol] + H+ [cytosol] + phosphate [cytosol] | several | - | WU5_RS13875 and WU5_RS13870 and WU5_RS13880 | -
CD2abc1: cadmium transport out via ABC system | ATP [cytosol] + Cadmium [cytosol] + H2O [cytosol] => ADP [cytosol] + Cadmium [extracellular space] + H+ [cytosol] + phosphate [cytosol] | several | 3.6.3.3, 3.6.3.46 | WU5_RS13055 or WU5_RS07650 or WU5_RS10080 or WU5_RS09545 | -
CELBpts: cellobiose transport via PEPPyr PTS | cellobiose [extracellular space] + Phosphoenolpyruvate [cytosol] => 6-Phospho-beta-D-glucosyl-(1,4)-D-glucose [cytosol] + Pyruvate [cytosol] | several | - | ((WU5_RS11835 or WU5_RS09905 or WU5_RS13360 or WU5_RS10800 or WU5_RS10770 or WU5_RS07625) and WU5_RS10795) or (WU5_RS10790 or WU5_RS11830 or WU5_RS10765 or WU5_RS14515) | -
CGLYabc: L-cysteinylglycine transport via ABC system | ATP [cytosol] + L-cysteinylglycine [extracellular space] + H2O [cytosol] => ADP [cytosol] + L-cysteinylglycine [cytosol] + H+ [cytosol] + phosphate [cytosol] | several | - | (WU5_RS06380 or WU5_RS10255) or (WU5_RS10245 or WU5_RS06370) or (WU5_RS10250 or WU5_RS06385) or (WU5_RS06290 or WU5_RS13260 or WU5_RS04085 or WU5_RS11350 or WU5_RS08700 or WU5_RS09780 or WU5_RS14620 or WU5_RS06365 or WU5_RS11355 or WU5_RS07500 or WU5_RS06100 or WU5_RS08695 or WU5_RS10230 or WU5_RS17860) | -
CHLabc: choline transport via ABC system | ATP [cytosol] + Choline [extracellular space] + H2O [cytosol] => ADP [cytosol] + Choline [cytosol] + H+ [cytosol] + phosphate [cytosol] | several | - | WU5_RS10030 and WU5_RS10040 and WU5_RS10035 and WU5_RS10045 | -
CHOLabc: Choline ABC transport | ATP [cytosol] + Choline sulfate [extracellular space] + H2O [cytosol] => ADP [cytosol] + Choline sulfate [cytosol] + H+ [cytosol] + phosphate [cytosol] | several | - | WU5_RS10045 and WU5_RS10040 and WU5_RS10035 and WU5_RS10030 | -
CITt2: citrate transport in via proton symport | Citrate [extracellular space] + H+ [extracellular space] => Citrate [cytosol] + H+ [cytosol] | several | - | - | -
CO2t: CO2 Transporter via Diffusion | CO2 [extracellular space] <=> CO2 [cytosol] | several | - | - | -
COBALTt5: cobalt transport in/out via permease (no H+) | Co2+ [cytosol] <=> Co2+ [extracellular space] | several | - | WU5_RS10640 | -
CRNabc: L-carnitine transport via ABC system | ATP [cytosol] + L-Carnitine [extracellular space] + H2O [cytosol] => ADP [cytosol] + L-Carnitine [cytosol] + H+ [cytosol] + phosphate [cytosol] | several | - | WU5_RS10035 and WU5_RS10040 and WU5_RS10030 and WU5_RS10045 | -
CSNt2: cytosine transport in via proton symport | cytosine [extracellular space] + H+ [extracellular space] => cytosine [cytosol] + H+ [cytosol] | several | - | WU5_RS07120 | -
CTBTabc: Crotono-betaine ABC transport | ATP [cytosol] + crotonobetaine [extracellular space] + H2O [cytosol] => ADP [cytosol] + crotonobetaine [cytosol] + H+ [cytosol] + phosphate [cytosol] | several | - | WU5_RS17455 and WU5_RS17455 and WU5_RS17450 | -
CYSt2r: L-cysteine reversible transport via proton symport | L-cysteine [extracellular space] + H+ [extracellular space] <=> L-cysteine [cytosol] + H+ [cytosol] | several | - | - | -
DFDCYTDabc: Gemcitabine (2,2-difluorodeoxycytidine) Purine nucleoside ABC transporter | ATP [cytosol] + Gemcitabine [extracellular space] + H2O [cytosol] => ADP [cytosol] + Gemcitabine [cytosol] + H+ [cytosol] + phosphate [cytosol] | several | - | 1169248.3.180_22.peg or 1169248.3.181_22.peg or 1169248.3.182_23.peg or 1169248.3.183_24.peg or 1169248.3.184_25.peg | -
DFDURIte: 2,2-Difluorodeoxyuridine export | 2,2-Difluorodeoxyuridine [cytosol] => 2,2-Difluorodeoxyuridine [extracellular space] | several | - | 1169248.3.180_22.peg or 1169248.3.181_22.peg or 1169248.3.182_23.peg or 1169248.3.183_24.peg or 1169248.3.184_25.peg | -
DOPA34DHPHEt: L-Dopa/Dopamine antiport | L-dopa [extracellular space] + Dopamine [cytosol] <=> L-dopa [cytosol] + Dopamine [extracellular space] | several | - | 1169248.3.562.peg | -
DOPA34DHPHEt6: L-Dopa/Dopamine antiport via Na+ and proton | L-dopa [extracellular space] + Dopamine [cytosol] + H+ [cytosol] + Sodium [extracellular space] <=> L-dopa [cytosol] + Dopamine [extracellular space] + H+ [extracellular space] + Sodium [cytosol] | several | - | 1169248.3.563.peg | -
DRIBabc: Deoxyribose transport via ABC system | ATP [cytosol] + 2-deoxy-D-ribose [extracellular space] + H2O [cytosol] => ADP [cytosol] + 2-deoxy-D-ribose [cytosol] + H+ [cytosol] + phosphate [cytosol] | several | - | WU5_RS05695 and unknown genes | -
ETHAt2: Ethanolamine transport in via proton symport | Ethanolamine [extracellular space] + H+ [extracellular space] => Ethanolamine [cytosol] + H+ [cytosol] | several | - | WU5_RS13780 | -
ETOHt2r: ethanol reversible transport via proton symport | Ethanol [extracellular space] + H+ [extracellular space] <=> Ethanol [cytosol] + H+ [cytosol] | several | - | - | -
FCSNt: 5-fluorocytosine transport via Faciliated Diffusion | 5-Fluorocytosine [extracellular space] <=> 5-Fluorocytosine [cytosol] | several | - | - | -
FE2abc: iron (II) transport via ABC system | ATP [cytosol] + Fe2+ [extracellular space] + H2O [cytosol] => ADP [cytosol] + Fe2+ [cytosol] + H+ [cytosol] + phosphate [cytosol] | several | - | WU5_RS08230 | -
FE3abc: iron (III) transport via ABC system | ATP [cytosol] + Fe3+ [extracellular space] + H2O [cytosol] => ADP [cytosol] + Fe3+ [cytosol] + H+ [cytosol] + phosphate [cytosol] | several | 3.6.3.30 | - | -
FECRMabc: Ferrichrome transport via ABC module | ATP [cytosol] + Ferrichrome [extracellular space] + H2O [cytosol] => ADP [cytosol] + Ferrichrome [cytosol] + H+ [cytosol] + phosphate [cytosol] | several | - | (WU5_RS06300 and WU5_RS06295 and (WU5_RS06310 or WU5_RS06305)) or (unknown gene and WU5_RS04530 and unknown genes | -
FOLABCCte: Folate Transport by ABCa11 | ATP [cytosol] + Folate [cytosol] + H2O [cytosol] => ADP [cytosol] + Folate [extracellular space] + H+ [cytosol] + phosphate [cytosol] | several | - | 1169248.3.859_25.peg | -
FOLte: Folate secretion | Folate [cytosol] => Folate [extracellular space] | several | - | - | -
FORt2r: formate transport in via proton symport | Formate [extracellular space] + H+ [extracellular space] <=> Formate [cytosol] + H+ [cytosol] | several | - | WU5_RS06235 or WU5_RS12985 | -
FRUpts: D-fructose transport via PEP:Pyr PTS | D-Fructose [extracellular space] + Phosphoenolpyruvate [cytosol] => D-Fructose 1-phosphate [cytosol] + Pyruvate [cytosol] | several | - | WU5_RS09320 and (WU5_RS13285 or WU5_RS09350 or WU5_RS13295) and (WU5_RS13295 or WU5_RS09350 or WU5_RS13285 or WU5_RS13290) and (WU5_RS13285 or WU5_RS09350 or WU5_RS13295) and unknown gene | -
FRUt1r: Transport of D-Fructose via Uniport | D-Fructose [extracellular space] <=> D-Fructose [cytosol] | several | - | - | -
GALTpts: Galactitol transport via PEP:Pyr PTS | galactitol [extracellular space] + Phosphoenolpyruvate [cytosol] => Galactitol 1-phosphate [cytosol] + Pyruvate [cytosol] | several | - | WU5_RS08605 and unknown gene and WU5_RS09320 and WU5_RS08600 and WU5_RS08595 | -
GALabc: D-galactose transport via ABC system | ATP [cytosol] + D-Galactose [extracellular space] + H2O [cytosol] => ADP [cytosol] + D-Galactose [cytosol] + H+ [cytosol] + phosphate [cytosol] | several | 3.6.3.17 | - | -
GALt1r: Galactose Transport (Uniport) | D-Galactose [extracellular space] <=> D-Galactose [cytosol] | several | - | - | -
GAMpts: D-glucosamine transport via PEP:Pyr PTS | D-Glucosamine [extracellular space] + Phosphoenolpyruvate [cytosol] => D-Glucosamine 6-phosphate [cytosol] + Pyruvate [cytosol] | several | - | unknown gene and WU5_RS09320 | -
GBBTNabc: gbbtn[c] ABC transport | ATP [cytosol] + gamma-butyrobetaine [extracellular space] + H2O [cytosol] => ADP [cytosol] + gamma-butyrobetaine [cytosol] + H+ [cytosol] + phosphate [cytosol] | several | - | WU5_RS17450 and WU5_RS17455 and WU5_RS17455 | -
GLCNt2r: D-gluconate transport via proton symport, reversible | D-gluconate [extracellular space] + H+ [extracellular space] <=> D-gluconate [cytosol] + H+ [cytosol] | several | - | - | -
GLCabc: D-glucose transport via ABC system | ATP [cytosol] + D-glucose [extracellular space] + H2O [cytosol] => ADP [cytosol] + D-glucose [cytosol] + H+ [cytosol] + phosphate [cytosol] | several | 3.6.3.17 | (WU5_RS16180 and WU5_RS16170 and WU5_RS16175) or WU5_RS10385 | -
GLCpts: D-glucose transport via PEP:Pyr PTS | D-glucose [extracellular space] + Phosphoenolpyruvate [cytosol] => D-Glucose 6-phosphate [cytosol] + Pyruvate [cytosol] | several | - | unknown genes and WU5_RS16720) or (WU5_RS09320 and unknown genes and WU5_RS16720) or ((WU5_RS03930 or WU5_RS10480) and (WU5_RS03930 or WU5_RS10480)) | -
GLNabc: L-glutamine transport via ABC system | ATP [cytosol] + L-glutamine [extracellular space] + H2O [cytosol] => ADP [cytosol] + L-glutamine [cytosol] + H+ [cytosol] + phosphate [cytosol] | several | 3.6.3.21 | 1169248.3.1572_24.peg | -
GLUt2r: L-glutamate transport via proton symport, reversible | L-glutamate [extracellular space] + H+ [extracellular space] <=> L-glutamate [cytosol] + H+ [cytosol] | several | - | WU5_RS07810 | -
GLYASNabc: Glycyl-L-asparagine transport via ABC system | ATP [cytosol] + Glycyl-L-asparagine [extracellular space] + H2O [cytosol] => ADP [cytosol] + Glycyl-L-asparagine [cytosol] + H+ [cytosol] + phosphate [cytosol] | several | - | (WU5_RS10255 or WU5_RS06380) or (WU5_RS10245 or WU5_RS06370) or (WU5_RS06385 or WU5_RS10250) or (WU5_RS08695 or WU5_RS10230 or WU5_RS17860 or WU5_RS08700 or WU5_RS11350 or WU5_RS04085 or WU5_RS13260 or WU5_RS06290 or WU5_RS06100 or WU5_RS11355 or WU5_RS07500 or WU5_RS06365 or WU5_RS09780 or WU5_RS14620) | -
GLYASPabc: Glycyl-L-aspartate transport via ABC system | ATP [cytosol] + Glycyl-L-aspartate [extracellular space] + H2O [cytosol] => ADP [cytosol] + Glycyl-L-aspartate [cytosol] + H+ [cytosol] + phosphate [cytosol] | several | - | (WU5_RS06380 or WU5_RS10255) or (WU5_RS10245 or WU5_RS06370) or (WU5_RS06385 or WU5_RS10250) or (WU5_RS10230 or WU5_RS08695 or WU5_RS17860 or WU5_RS13260 or WU5_RS06290 or WU5_RS11350 or WU5_RS04085 or WU5_RS08700 or WU5_RS14620 or WU5_RS09780 or WU5_RS06365 or WU5_RS11355 or WU5_RS07500 or WU5_RS06100) | -
GLYBabc: Glycine betaine transport via ABC system | ATP [cytosol] + glycine betaine [extracellular space] + H2O [cytosol] => ADP [cytosol] + glycine betaine [cytosol] + H+ [cytosol] + phosphate [cytosol] | several | - | (WU5_RS17455 and WU5_RS17450 and WU5_RS17455) or WU5_RS09140 or WU5_RS09145 or WU5_RS17450 | -
GLYCYSabc: Gly-Cys ABC transporter | ATP [cytosol] + Gly-Cys [extracellular space] + H2O [cytosol] => ADP [cytosol] + Gly-Cys [cytosol] + H+ [cytosol] + phosphate [cytosol] | several | - | (WU5_RS06380 or WU5_RS10255) or (WU5_RS06370 or WU5_RS10245) or (WU5_RS06385 or WU5_RS10250) or (WU5_RS06365 or WU5_RS14620 or WU5_RS09780 or WU5_RS06100 or WU5_RS07500 or WU5_RS11355 or WU5_RS06290 or WU5_RS13260 or WU5_RS08700 or WU5_RS11350 or WU5_RS04085 or WU5_RS17860 or WU5_RS08695 or WU5_RS10230) | -
GLYCt: Glycerol Transport via Channel | Glycerol [cytosol] <=> Glycerol [extracellular space] | several | - | WU5_RS15045 | -
GLYGLNabc: Glycyl-L-glutamine transport via ABC system | ATP [cytosol] + Glycyl-L-glutamine [extracellular space] + H2O [cytosol] => ADP [cytosol] + Glycyl-L-glutamine [cytosol] + H+ [cytosol] + phosphate [cytosol] | several | - | (WU5_RS06380 or WU5_RS10255) or (WU5_RS10245 or WU5_RS06370) or (WU5_RS10250 or WU5_RS06385) or (WU5_RS11355 or WU5_RS07500 or WU5_RS06100 or WU5_RS14620 or WU5_RS09780 or WU5_RS06365 or WU5_RS04085 or WU5_RS11350 or WU5_RS08700 or WU5_RS06290 or WU5_RS13260 or WU5_RS17860 or WU5_RS08695 or WU5_RS10230) | -
GLYGLUabc: Glycyl-L-glutamate transport via ABC system | ATP [cytosol] + Glycyl-L-glutamate [extracellular space] + H2O [cytosol] => ADP [cytosol] + Glycyl-L-glutamate [cytosol] + H+ [cytosol] + phosphate [cytosol] | several | - | (WU5_RS10255 or WU5_RS06380) or (WU5_RS06370 or WU5_RS10245) or (WU5_RS10250 or WU5_RS06385) or (WU5_RS17860 or WU5_RS10230 or WU5_RS08695 or WU5_RS09780 or WU5_RS14620 or WU5_RS06365 or WU5_RS07500 or WU5_RS11355 or WU5_RS06100 or WU5_RS13260 or WU5_RS06290 or WU5_RS11350 or WU5_RS04085 or WU5_RS08700) | -
GLYLEUPEPT1tc: Transport of Glycylleucine by the Apical Pept1 Amino Acid Transporters | Glycylleucine [extracellular space] + H+ [extracellular space] => Glycylleucine [cytosol] + H+ [cytosol] | several | - | (WU5_RS10255 or WU5_RS06380) or (WU5_RS06370 or WU5_RS10245) or (WU5_RS10250 or WU5_RS06385) or (WU5_RS17860 or WU5_RS10230 or WU5_RS08695 or WU5_RS11355 or WU5_RS07500 or WU5_RS06100 or WU5_RS14620 or WU5_RS09780 or WU5_RS06365 or WU5_RS11350 or WU5_RS04085 or WU5_RS08700 or WU5_RS06290 or WU5_RS13260) | -
GLYMETabc: Glycyl-L-methionine transport via ABC system | ATP [cytosol] + Glycyl-L-methionine [extracellular space] + H2O [cytosol] => ADP [cytosol] + Glycyl-L-methionine [cytosol] + H+ [cytosol] + phosphate [cytosol] | several | - | (WU5_RS06380 or WU5_RS10255) or (WU5_RS06370 or WU5_RS10245) or (WU5_RS06385 or WU5_RS10250) or (WU5_RS08700 or WU5_RS04085 or WU5_RS11350 or WU5_RS06290 or WU5_RS13260 or WU5_RS06100 or WU5_RS11355 or WU5_RS07500 or WU5_RS06365 or WU5_RS09780 or WU5_RS14620 or WU5_RS10230 or WU5_RS08695 or WU5_RS17860) | -
GLYPHEabc: Glycyl-L-phenylalanine transport via ABC system | ATP [cytosol] + Glycylphenylalanine [extracellular space] + H2O [cytosol] => ADP [cytosol] + Glycylphenylalanine [cytosol] + H+ [cytosol] + phosphate [cytosol] | several | - | (WU5_RS10255 or WU5_RS06380) or (WU5_RS06370 or WU5_RS10245) or (WU5_RS10250 or WU5_RS06385) or (WU5_RS14620 or WU5_RS09780 or WU5_RS06365 or WU5_RS11355 or WU5_RS07500 or WU5_RS06100 or WU5_RS06290 or WU5_RS13260 or WU5_RS04085 or WU5_RS11350 or WU5_RS08700 or WU5_RS17860 or WU5_RS10230 or WU5_RS08695) | -